EMBL GEMs Eggerthella lenta DSM 2243: Reactions with no subsystem
Organism: Eggerthella lenta DSM 2243
13 reactions and 13 genes.

reaction | equation | compartment | EC | gene rule | PMID
ALCD3: Alcohol dehydrogenase (propanol) | NAD+ + 1-Propanol <=> H+ + NADH + Propanal | cytosol | 1.1.1.202 | WP_015761210.1 | -
CMLDC: 4 carboxymuconolactone decarboxylase | 4-Carboxymuconolactone => CO2 + H+ + 5-Oxo-4,5-dihydrofuran-2-acetate | cytosol | 4.1.1.44 | LUA64_RS02800 | -
CYSLY3: Cysteine lyase (nadph) | L-Cysteine + H+ + NADPH => L-Alanine + Hydrogen sulfide + NADP+ | cytosol | - | WP_015760716.1 | -
Growth: Biomass reaction | 0.000215957 10-Formyltetrahydrofolate + 0.497466 L-Alanine + 0.000215957 S-Adenosyl-L-methionine + 0.286451 L-Arginine + 0.233442 L-Asparagine + 0.233442 L-Aspartate + 52.4155 ATP + 0.00504062 Calcium + 0.00504062 Chloride + 0.000557809 CoA + 9.68419e-05 Co2+ + 0.129292 CTP + 0.000686609 Cu2+ + 0.0886878 L-Cysteine + 0.0253397 DATP + 0.0261638 DCTP + 0.0261638 DGTP + 0.0253397 DTTP + 0.000215957 FAD + 0.00650293 Fe2+ + 0.00756142 Fe3+ + 0.254849 L-Glutamine + 0.254849 L-Glutamate + 0.59329 Glycine + 0.208303 GTP + 47.0666 H2O + 0.0917461 L-Histidine + 0.281354 L-Isoleucine + 0.189029 Potassium + 0.436303 L-Leucine + 0.332324 L-Lysine + 0.148832 L-Methionine + 0.00840103 Magnesium + 0.000215957 5,10-Methylenetetrahydrofolate + 0.000669178 Mn2+ + 9.68419e-05 Menaquinol 8 + 0.00177318 NAD+ + 0.000432883 NADP+ + 0.179414 L-Phenylalanine + 0.214074 L-Proline + 0.000215957 Pyridoxal 5'-phosphate + 0.000215957 Riboflavin + 0.208977 L-Serine + 0.004201 Sulfate + 0.000215957 5,6,7,8-Tetrahydrofolate + 0.000215957 Thiamine diphosphate + 0.245675 L-Threonine + 0.0550478 L-Tryptophan + 0.133541 L-Tyrosine + 0.0968419 Undecaprenyl-diphospho-N-acetylmuramoyl-(N-acetylglucosamine)-L-ala-D-glu-meso-2,6-diaminopimeloyl-D-ala-D-ala + 0.139553 UTP + 0.409798 L-Valine + 0.000330231 Zinc => 52.2462 ADP + 52.2462 H+ + 52.242 Phosphate + 0.749462 Diphosphate | cytosol | - | - | -
ECOAH5_2: 3 hydroxyacyl CoA dehydratase  3 hydroxydodecanoyl CoA | (S)-3-Hydroxydodecanoyl-CoA <=> H2O + Trans Dodec 2 enoyl CoA | cytosol | - | LUA64_RS08550 | -
GTHPe_1: Glutathione peroxidase | Oxidized glutathione + 2 H2O <=> 2 Reduced glutathione + Hydrogen peroxide | extracellular space | - | WP_015761343.1 | -
ICH: IMP cyclohydrolase | 5-Formamido-1-(5-phospho-D-ribosyl)imidazole-4-carboxamide => H2O + IMP | cytosol | 3.5.4.10 | purH | -
KARA1i: Acetohydroxy acid isomeroreductase | (S)-2-Acetolactate + H+ + NADPH => (R)-2,3-Dihydroxy-3-methylbutanoate + NADP+ | cytosol | 1.1.1.86 | WP_015760821.1 | -
NOX: NADH oxidase | H+ + NADH + O2 => Hydrogen peroxide + NAD+ | cytosol | 1.6.3.3 | LUA64_RS05810 | -
PGK_1: Phosphoglycerate kinase | 3-Phospho-D-glyceroyl phosphate + ADP <=> 3-Phospho-D-glycerate + ATP | cytosol | - | LUA64_RS08320 | -
AOR_CL: Acetaldehyde:ferredoxin oxidoreductase | Acetaldehyde + H2O + Ferredoxin (oxidized form 4:2) => Acetate + 3 H+ + Ferredoxin (reduced form 4:2) | cytosol | - | WP_009305283.1 or WP_015760952.1 | -
FRNDPR2r_1: Ferredoxin : nadp reductase | H+ + NADH + 2 NADP+ + Ferredoxin (reduced form 4:2) => NAD+ + 2 NADPH + Ferredoxin (oxidized form 4:2) | cytosol | - | WP_015761407.1 | -
POR_2: Pyruvate synthase | CoA + Pyruvate + Ferredoxin (oxidized form 4:2) <=> Acetyl-CoA + CO2 + H+ + Ferredoxin (reduced form 4:2) | cytosol | - | WP_015760978.1 | -